ectocyc (bioasp/meneco): superpathway NAD/NADP-NADH/NADPH interconversion (yeast)
Organism: an organism or community that the file does not name
3 reactions.
The model file names no subsystems; reactions are grouped by the subsystem or pathway that their identifiers have in BiGG, VMH, KEGG or MetaCyc, so a group may be only a fragment of its pathway.

1. NADH dehydrogenase (ubiquinone-8 )
   a ubiquinone: [CCO-CYTOSOL] + H+: H [CCO-IN] + NADH: C21H27N7O14P2 [CCO-IN] => a ubiquinol: [CCO-CYTOSOL] + NAD+: C21H26N7O14P2 [CCO-IN]

2. CoA-independent aldehyde dehydrogenase
   an aldehyde: + NAD+: C21H26N7O14P2 + H2O: H2O <=> a carboxylate: + NADH: C21H27N7O14P2 + 2 H+: H  (CCO-CYTOSOL)

3. NADP-acetaldehyde dehydrogenase
   an aldehyde: + NADP+: C21H25N7O17P3 + H2O: H2O <=> a carboxylate: + NADPH: C21H26N7O17P3 + 2 H+: H  (CCO-CYTOSOL)